EMBL GEMs Gemmatimonas aurantiaca T 27: Purine and Pyrimidine Biosynthesis
Organism: Gemmatimonas aurantiaca T 27
22 reactions and 23 genes.
The model file names no subsystems; reactions are grouped by the subsystem or pathway that their identifiers have in BiGG, VMH, KEGG or MetaCyc, so a group may be only a fragment of its pathway.

1. Adenylosuccinate synthase (ADSS), EC 6.3.4.4
   L-Aspartate + GTP + IMP -> N6-(1,2-Dicarboxyethyl)-AMP + GDP + 2 H+ + Phosphate  (cytosol)
   Genes: WP_012682396.1

2. Adenylsuccinate lyase (ADSL1r), EC 4.3.2.2
   N6-(1,2-Dicarboxyethyl)-AMP <-> AMP + Fumarate  (cytosol)
   Genes: WP_012683220.1

3. Adenylosuccinate lyase (ADSL2r), EC 4.3.2.2
   (S)-2-[5-Amino-1-(5-phospho-D-ribosyl)imidazole-4-carboxamido]succinate <-> 5-Amino-1-(5-Phospho-D-ribosyl)imidazole-4-carboxamide + Fumarate  (cytosol)
   Genes: WP_012683220.1

4. Phosphoribosylaminoimidazolecarboxamide formyltransferase (AICART), EC 2.1.2.3
   10-Formyltetrahydrofolate + 5-Amino-1-(5-Phospho-D-ribosyl)imidazole-4-carboxamide <-> 5-Formamido-1-(5-phospho-D-ribosyl)imidazole-4-carboxamide + 5,6,7,8-Tetrahydrofolate  (cytosol)
   Genes: WP_012682768.1

5. IMP cyclohydrolase (IMPC), EC 3.5.4.10
   H2O + IMP <-> 5-Formamido-1-(5-phospho-D-ribosyl)imidazole-4-carboxamide  (cytosol)
   Genes: WP_012682768.1

6. Phosphoribosylglycinamide formyltransferase (GARFT), EC 2.1.2.2
   10-Formyltetrahydrofolate + N1-(5-Phospho-D-ribosyl)glycinamide <-> N2-Formyl-N1-(5-phospho-D-ribosyl)glycinamide + H+ + 5,6,7,8-Tetrahydrofolate  (cytosol)
   Genes: WP_012682769.1

7. Phosphoribosylformylglycinamidine synthase (PRFGS), EC 6.3.5.3
   ATP + N2-Formyl-N1-(5-phospho-D-ribosyl)glycinamide + L-Glutamine + H2O -> ADP + 2-(Formamido)-N1-(5-phospho-D-ribosyl)acetamidine + L-Glutamate + H+ + Phosphate  (cytosol)
   Genes: WP_012683225.1 or WP_012683226.1

8. Phosphoribosylaminoimidazole synthase (PRAIS), EC 6.3.3.1
   ATP + 2-(Formamido)-N1-(5-phospho-D-ribosyl)acetamidine -> ADP + 5-amino-1-(5-phospho-D-ribosyl)imidazole + 2 H+ + Phosphate  (cytosol)
   Genes: WP_012682958.1

9. Phosphoribosylaminoimidazole carboxylase (AIRC2), EC 6.3.4.18
   5-amino-1-(5-phospho-D-ribosyl)imidazole + ATP + Bicarbonate -> 5-phosphoribosyl-5-carboxyaminoimidazole + ADP + H+ + Phosphate  (cytosol)
   Genes: WP_012683708.1

10. Phosphoribosylaminoimidazole carboxylase (mutase rxn) (AIRC3), EC 5.4.99.18
   5-amino-1-(5-phospho-D-ribosyl)imidazole-4-carboxylate <-> 5-phosphoribosyl-5-carboxyaminoimidazole  (cytosol)
   Genes: WP_052574596.1

11. Aspartate carbamoyltransferase (ASPCT), EC 2.1.3.2
   L-Aspartate + Carbamoyl phosphate -> N-Carbamoyl-L-aspartate + H+ + Phosphate  (cytosol)
   Genes: WP_012683004.1

12. Dihydroorotase (DHORTS), EC 3.5.2.3
   (S)-Dihydroorotate + H2O <-> N-Carbamoyl-L-aspartate + H+  (cytosol)
   Genes: WP_012682649.1 or WP_012683005.1 or WP_041265651.1 or WP_052574409.1

13. CTP synthase (glutamine) (CTPS2), EC 6.3.4.2
   ATP + L-Glutamine + H2O + UTP -> ADP + CTP + L-Glutamate + 2 H+ + Phosphate  (cytosol)
   Genes: WP_012683113.1

14. Dihydoorotic acid dehydrogenase  irreversible (DHORDi), EC 1.3.99.11
   (S)-Dihydroorotate + O2 -> Hydrogen peroxide + Orotate  (cytosol)

15. Orotate phosphoribosyltransferase (ORPT), EC 2.4.2.10
   Orotidine 5'-phosphate + Diphosphate <-> Orotate + 5-Phospho-alpha-D-ribose 1-diphosphate  (cytosol)
   Genes: WP_012681497.1

16. Glutamine phosphoribosyldiphosphate amidotransferase (GLUPRT), EC 2.4.2.14
   L-Glutamine + H2O + 5-Phospho-alpha-D-ribose 1-diphosphate -> L-Glutamate + Diphosphate + 5-Phospho-beta-D-ribosylamine  (cytosol)
   Genes: WP_012683227.1

17. Phosphoribosylglycinamide synthase (PRAGSr), EC 6.3.4.13
   ATP + Glycine + 5-Phospho-beta-D-ribosylamine <-> ADP + N1-(5-Phospho-D-ribosyl)glycinamide + H+ + Phosphate  (cytosol)
   Genes: WP_015894244.1

18. IMP dehydrogenase (IMPD), EC 1.1.1.205
   H2O + IMP + NAD+ -> H+ + NADH + Xanthosine 5'-phosphate  (cytosol)
   Genes: WP_015894262.1

19. GMP synthase (GMPS2), EC 6.3.5.2
   ATP + L-Glutamine + H2O + Xanthosine 5'-phosphate -> AMP + L-Glutamate + GMP + 2 H+ + Diphosphate  (cytosol)
   Genes: WP_012683239.1

20. Guanylate kinase  GMPdATP (GK2), EC 2.7.4.8
   DATP + GMP <-> DADP + GDP  (cytosol)
   Genes: WP_012683178.1

21. Orotidine-5'-phosphate decarboxylase (OMPDC), EC 4.1.1.23
   H+ + Orotidine 5'-phosphate -> CO2 + UMP  (cytosol)
   Genes: WP_083765836.1

22. Phosphoribosylaminoimidazolesuccinocarboxamide synthase (PRASCSi), EC 6.3.2.6
   5-amino-1-(5-phospho-D-ribosyl)imidazole-4-carboxylate + L-Aspartate + ATP -> (S)-2-[5-Amino-1-(5-phospho-D-ribosyl)imidazole-4-carboxamido]succinate + ADP + H+ + Phosphate  (cytosol)
   Genes: WP_012683221.1